pyrimidine deoxyribonucleotides de novo biosynthesis III in Isoalcanivorax pacificus
Subsystem of Alcanivorax-pacificus (paromita98/RECONSTRUCTION-OF-GENOME-SCALE-METABOLIC-MODEL), a genome-scale metabolic model of Isoalcanivorax pacificus. It holds 48 reactions and 7 genes.

1. ATP phosphohydrolase (protein-secreting), EC 7.1.2.2, 3.6.3.14
   H2O + ATP → Phosphate + H+ + ADP  (cytosol)
   Genes: NZ_CP004387_1_4090382_4088841 or NZ_CP004387_1_3966309_3965548

2. NAD+ phosphohydrolase, EC 3.6.1.23, 3.6.1.9, 3.6.1.19
   H2O + NAD → 2 H+ + AMP + Nicotinamide ribonucleotide  (cytosol)
   Genes: NZ_CP004387_1_87064_86627

3. ATP:2'-deoxy-5-hydroxymethylcytidine-5'-diphosphate phosphotransferase, EC 2.7.4.6
   ATP + 2'-Deoxy-5-hydroxymethylcytidine-5'-diphosphate ⇌ ADP + 2'-Deoxy-5-hydroxymethylcytidine-5'-triphosphate  (cytosol)
   Genes: NZ_CP004387_1_794327_794755

4. ATP:UDP phosphotransferase, EC 2.7.4.6
   ATP + UDP ⇌ ADP + UTP  (cytosol)
   Genes: NZ_CP004387_1_794327_794755

5. UTP phosphohydrolase, EC 3.6.1.15
   H2O + UTP → Phosphate + H+ + UDP  (cytosol)

6. Uridine triphosphate pyrophosphohydrolase, EC 3.6.1.23, 3.6.1.9, 3.6.1.19
   H2O + UTP → PPi + 2 H+ + UMP  (cytosol)
   Genes: NZ_CP004387_1_87064_86627

7. FAD nucleotidohydrolase, EC 3.6.1.23, 3.6.1.9, 3.6.1.19
   H2O + FAD → 2 H+ + AMP + FMN  (cytosol)
   Genes: NZ_CP004387_1_87064_86627

8. UDP-glucose glucophosphohydrolase, EC 3.6.1.23, 3.6.1.9, 3.6.1.19
   H2O + UDP-glucose → 2 H+ + UMP + Glucose-1-phosphate  (cytosol)
   Genes: NZ_CP004387_1_87064_86627

9. ATP:GDP phosphotransferase, EC 2.7.4.6
   ATP + GDP ⇌ ADP + GTP  (cytosol)
   Genes: NZ_CP004387_1_794327_794755

10. GTP phosphohydrolase (vesicle-releasing), EC 3.6.1.15
   H2O + GTP → Phosphate + H+ + GDP  (cytosol)

11. GTP diphosphohydrolase (diphosphate-forming), EC 3.6.1.23, 3.6.1.9, 3.6.1.19
   H2O + GTP → PPi + 2 H+ + GMP  (cytosol)
   Genes: NZ_CP004387_1_87064_86627

12. 3'-phosphoadenylyl-sulfate sulfohydrolase, EC 3.6.1.23, 3.6.1.9, 3.6.1.19
   H2O + 3-phosphoadenylylsulfate → 2 H+ + Adenosine 3-5-bisphosphate + Sulfate  (cytosol)
   Genes: NZ_CP004387_1_87064_86627

13. Thiamin diphosphate phosphohydrolase, EC 3.6.1.15
   H2O + TPP → Phosphate + 2 H+ + Thiamine phosphate  (cytosol)

14. ATP:dTMP phosphotransferase, EC 2.7.4.12, 2.7.4.13, 2.7.4.9
   H+ + ATP + dTMP ⇌ ADP + dTDP  (cytosol)
   Genes: NZ_CP004387_1_1883218_1883832 or NZ_CP004387_1_64233_63628

15. ATP:dTDP phosphotransferase, EC 2.7.4.6
   ATP + dTDP ⇌ ADP + TTP  (cytosol)
   Genes: NZ_CP004387_1_794327_794755

16. NUCLEOSIDE-TRIPHOSPHATASE-RXN, EC 3.6.1.15
   H2O + TTP → Phosphate + H+ + dTDP  (cytosol)

17. XTP pyrophosphohydrolase, EC 3.6.1.23, 3.6.1.9, 3.6.1.19
   H2O + XTP → PPi + 2 H+ + XMP  (cytosol)
   Genes: NZ_CP004387_1_87064_86627

18. Deamino-NAD+ nucleotidohydrolase, EC 3.6.1.23, 3.6.1.9, 3.6.1.19
   H2O + Deamido-NAD → 2 H+ + AMP + Nicotinate ribonucleotide  (cytosol)
   Genes: NZ_CP004387_1_87064_86627

19. Dephospho-CoA nucleotidohydrolase, EC 3.6.1.23, 3.6.1.9, 3.6.1.19
   H2O + Dephospho-CoA → 2 H+ + AMP + Phosphopantetheine  (cytosol)
   Genes: NZ_CP004387_1_87064_86627

20. Dinucleotide nucleotidohydrolase, EC 3.6.1.23, 3.6.1.9, 3.6.1.19
   H2O + Dinucleotide → 2 Mononucleotide  (cytosol)
   Genes: NZ_CP004387_1_87064_86627

21. nucleoside-triphosphatase (XTP), EC 3.6.1.15
   H2O + XTP → Phosphate + H+ + XDP  (cytosol)

22. inosine triphosphate pyrophosphatase, EC 3.6.1.23, 3.6.1.9, 3.6.1.19
   H2O + 6-Thioinosine-5'-triphosphate → PPi + H+ + 6-Thioinosine 5'-monophosphate  (cytosol)
   Genes: NZ_CP004387_1_87064_86627

23. ATP:nucleoside-diphosphate phosphotransferase, EC 2.7.4.6
   ATP + NDP ⇌ ADP + NTP  (cytosol)
   Genes: NZ_CP004387_1_794327_794755

24. NTP phosphohydrolase, EC 3.6.1.15
   H2O + NTP → Phosphate + H+ + NDP  (cytosol)

25. CTP phosphohydrolase, EC 3.6.1.15
   H2O + CTP → Phosphate + H+ + CDP  (cytosol)

26. ATP:CDP phosphotransferase, EC 2.7.4.6
   ATP + CDP ⇌ ADP + CTP  (cytosol)
   Genes: NZ_CP004387_1_794327_794755

27. 2'-Deoxycytidine diphosphate:oxidized-thioredoxin 2'-oxidoreductase, EC 1.17.4.1
   CDP + trdrd → H2O + dCDP + trdox  (cytosol)
   Genes: NZ_CP004387_1_1320852_1318054

28. ATP:dCDP phosphotransferase, EC 2.7.4.6
   ATP + dCDP ⇌ ADP + dCTP  (cytosol)
   Genes: NZ_CP004387_1_794327_794755

29. nucleoside triphosphate phosphohydrolase, EC 3.6.1.15
   H2O + dCTP → Phosphate + H+ + dCDP  (cytosol)

30. 2'-Deoxyribonucleoside diphosphate:oxidized-thioredoxin 2'-oxidoreductase, EC 1.17.4.1
   H2O + trdox + 2'-Deoxyribonucleoside diphosphate ⇌ trdrd + Ribonucleoside diphosphate  (cytosol)
   Genes: NZ_CP004387_1_1320852_1318054

31. 2'-Deoxyadenosine 5'-diphosphate:oxidized-thioredoxin 2'-oxidoreductase, EC 1.17.4.1
   ADP + trdrd → H2O + dADP + trdox  (cytosol)
   Genes: NZ_CP004387_1_1320852_1318054

32. ATP:dADP phosphotransferase, EC 2.7.4.6
   ATP + dADP ⇌ ADP + dATP  (cytosol)
   Genes: NZ_CP004387_1_794327_794755

33. nucleoside triphosphate phosphohydrolase, EC 3.6.1.15
   H2O + dATP → Phosphate + H+ + dADP  (cytosol)

34. 2'-Deoxyguanosine 5'-diphosphate:oxidized-thioredoxin 2'-oxidoreductase, EC 1.17.4.1
   GDP + trdrd → H2O + dGDP + trdox  (cytosol)
   Genes: NZ_CP004387_1_1320852_1318054

35. ATP:dGDP phosphotransferase, EC 2.7.4.6
   ATP + dGDP ⇌ ADP + dGTP  (cytosol)
   Genes: NZ_CP004387_1_794327_794755

36. 2'-Deoxyguanosine 5'-triphosphate diphosphohydrolase, EC 3.6.1.23, 3.6.1.9, 3.6.1.19
   H2O + dGTP → PPi + 2 H+ + dGMP  (cytosol)
   Genes: NZ_CP004387_1_87064_86627

37. nucleoside triphosphate phosphohydrolase, EC 3.6.1.15
   H2O + dGTP → Phosphate + H+ + dGDP  (cytosol)

38. 2'-Deoxyuridine 5'-diphosphate:oxidized-thioredoxin 2'-oxidoreductase, EC 1.17.4.1
   UDP + trdrd → H2O + dUDP + trdox  (cytosol)
   Genes: NZ_CP004387_1_1320852_1318054

39. ATP:dUMP phosphotransferase, EC 2.7.4.12, 2.7.4.13, 2.7.4.9
   H+ + ATP + dUMP ⇌ ADP + dUDP  (cytosol)
   Genes: NZ_CP004387_1_1883218_1883832

40. ATP:dUDP phosphotransferase, EC 2.7.4.6
   ATP + dUDP ⇌ ADP + dUTP  (cytosol)
   Genes: NZ_CP004387_1_794327_794755

41. dUTP nucleotidohydrolase, EC 3.6.1.23, 3.6.1.9, 3.6.1.19
   H2O + dUTP → PPi + 2 H+ + dUMP  (cytosol)
   Genes: NZ_CP004387_1_87064_86627

42. dUTP nucleotidohydrolase, EC 3.6.1.15
   H2O + dUTP → Phosphate + H+ + dUDP  (cytosol)

43. ITP phosphohydrolase, EC 3.6.1.15
   H2O + ITP → Phosphate + H+ + IDP  (cytosol)

44. ATP:IDP phosphotransferase, EC 2.7.4.6
   ATP + IDP ⇌ ADP + ITP  (cytosol)
   Genes: NZ_CP004387_1_794327_794755

45. Inosine 5'-triphosphate pyrophosphohydrolase, EC 3.6.1.23, 3.6.1.9, 3.6.1.19
   H2O + ITP → PPi + 2 H+ + IMP  (cytosol)
   Genes: NZ_CP004387_1_87064_86627

46. ATP:dIDP phosphotransferase, EC 2.7.4.6
   ATP + dIDP ⇌ ADP + dITP  (cytosol)
   Genes: NZ_CP004387_1_794327_794755

47. 2'-Deoxyinosine-5'-triphosphate pyrophosphohydrolase, EC 3.6.1.23, 3.6.1.9, 3.6.1.19
   H2O + dITP → PPi + 2 H+ + dIMP  (cytosol)
   Genes: NZ_CP004387_1_87064_86627

48. nucleoside-triphosphatase (dITP), EC 3.6.1.15
   H2O + dITP → Phosphate + H+ + dIDP  (cytosol)

Genes: NZ_CP004387_1_4090382_4088841, NZ_CP004387_1_3966309_3965548, NZ_CP004387_1_87064_86627, NZ_CP004387_1_794327_794755, NZ_CP004387_1_1883218_1883832, NZ_CP004387_1_64233_63628, NZ_CP004387_1_1320852_1318054